One subsystem of CH (cumbof/muODE), a genome-scale metabolic model of an organism or community that the file does not name: 16 reactions and 3 genes.

1. ATP:2'-deoxy-5-hydroxymethylcytidine-5'-diphosphate phosphotransferase, EC 2.7.4.6
   ATP + 2'-Deoxy-5-hydroxymethylcytidine-5'-diphosphate <-> ADP + 2'-Deoxy-5-hydroxymethylcytidine-5'-triphosphate  (cytosol)
   Genes: CP036523_1_30

2. ATP:UDP phosphotransferase, EC 2.7.4.6
   ATP + UDP <-> ADP + UTP  (cytosol)
   Genes: CP036523_1_30

3. Anaerobic Uridine desoxribonucleotide-triphosphate reductase, EC 1.1.98.6
   H+ + UTP + Formate -> H2O + CO2 + dUTP  (cytosol)
   Genes: CP036523_1_2224 or CP036523_1_954

4. ATP:dUDP phosphotransferase, EC 2.7.4.6
   ATP + dUDP <-> ADP + dUTP  (cytosol)
   Genes: CP036523_1_30

5. ATP:GDP phosphotransferase, EC 2.7.4.6
   ATP + GDP <-> ADP + GTP  (cytosol)
   Genes: CP036523_1_30

6. ATP:nucleoside-diphosphate phosphotransferase, EC 2.7.4.6
   ATP + NDP <-> ADP + NTP  (cytosol)
   Genes: CP036523_1_30

7. ATP:CDP phosphotransferase, EC 2.7.4.6
   ATP + CDP <-> ADP + CTP  (cytosol)
   Genes: CP036523_1_30

8. Anaerobic Cytosine desoxribonucleotide-triphosphate reductase, EC 1.1.98.6
   H+ + Formate + CTP -> H2O + CO2 + dCTP  (cytosol)
   Genes: CP036523_1_2224 or CP036523_1_954

9. ATP:dCDP phosphotransferase, EC 2.7.4.6
   ATP + dCDP <-> ADP + dCTP  (cytosol)
   Genes: CP036523_1_30

10. ATP:IDP phosphotransferase, EC 2.7.4.6
   ATP + IDP <-> ADP + ITP  (cytosol)
   Genes: CP036523_1_30

11. ATP:dADP phosphotransferase, EC 2.7.4.6
   ATP + dADP <-> ADP + dATP  (cytosol)
   Genes: CP036523_1_30

12. ATP:dGDP phosphotransferase, EC 2.7.4.6
   ATP + dGDP <-> ADP + dGTP  (cytosol)
   Genes: CP036523_1_30

13. ATP:dTDP phosphotransferase, EC 2.7.4.6
   ATP + dTDP <-> ADP + TTP  (cytosol)
   Genes: CP036523_1_30

14. ATP:dIDP phosphotransferase, EC 2.7.4.6
   ATP + dIDP <-> ADP + dITP  (cytosol)
   Genes: CP036523_1_30

15. Anaerobic Adenosine desoxribonucleotide-triphosphate reductase, EC 1.1.98.6
   H+ + ATP + Formate -> H2O + CO2 + dATP  (cytosol)
   Genes: CP036523_1_2224 or CP036523_1_954

16. Anaerobic Guanine desoxribonucleotide-triphosphate reductase, EC 1.1.98.6
   H+ + Formate + GTP -> H2O + CO2 + dGTP  (cytosol)
   Genes: CP036523_1_2224 or CP036523_1_954

Genes: CP036523_1_30, CP036523_1_2224, CP036523_1_954

Subsystem: adenosine deoxyribonucleotides de novo biosynthesis II